AGORA2 Streptococcus pneumoniae GA47281: Pentose and glucuronate interconversions
Organism: Streptococcus pneumoniae GA47281
6 reactions and 4 genes.

1. L-arabinitol:NADP oxidoreductase (ABTOXy), EC 1.1.1.21
   L-arabinitol + NADP+ ⇌ L-arabinose + H+ + NADPH  (cytosol)
   Genes: SPAR90_RS07015

2. L-arabinose isomerase (ARAI), EC 5.3.1.4
   L-arabinose ⇌ L-Ribulose  (cytosol)

3. 2-dehydro-3-deoxygluconokinase (DDGLK), EC 2.7.1.178, 2.7.1.45
   2-Dehydro-3-deoxy-D-gluconate + ATP → 2-Dehydro-3-deoxy-D-gluconate 6-phosphate + ADP + H+  (cytosol)
   Genes: SPAR90_RS04995

4. L-ribulose-5-phosphate 3-epimerase (RB5PE), EC 5.1.3.22, 5.-.-.-
   L-Ribulose 5-phosphate ⇌ L-Xylulose 5-phosphate  (cytosol)
   Genes: 760831.3.1930_38.peg

5. L-ribulose-phosphate 4-epimerase (RBP4E), EC 5.1.3.4
   L-Ribulose 5-phosphate ⇌ D-xylulose 5-phosphate(2-)  (cytosol)
   Genes: SPAR90_RS12940

6. xylose isomerase (XYLI1), EC 5.3.1.5
   aldehydo-D-xylose ⇌ D-xylulose  (cytosol)